Sulfur cycle - Streptomyces avermitilis
KEGG pathway sma01320
Organism: Streptomyces avermitilis (Prokaryotes > Bacteria > Actinomycetota > Streptomyces)
Genes are placed on KEGG's reference pathway by orthology. The organism may not use every step.
Class: Pathway map

Sulfur is one of the six most common chemical elements CHNOPS that constitute living organisms. This map shows a biogeochemical cycle of sulfur compounds and how different microorganisms are responsible for chemical transformations under different environments including atmospheric, hydrospheric and lithospheric environments. Details of chemical reactions and responsible enzymes are shown in map00920 for Sulfur metabolism. Here chemical transformations are represented by KEGG modules, including sulfur reduction from elemental sulfur to hydrogen sulfide by sulfur-reducing bacteria and archaea, sulfide oxidation from hydrogen sulfide to elemental sulfur by sulfur-oxidizing phototrophs, sulfur oxidataion from thiosulfate to sulfate by sulfur-oxidizing chemotrophs, dissimilatory sulfate reduction by sulfate-reducing bacteria and archaea, and assimilatory sulfate reduction by both prokaryotes and eukaryotes excluding animals.

## Assimilatory sulfate reduction, sulfate => H2S (module M00176, complete in this genome)
1. Sulfate => Adenylyl sulfate. ATP + Sulfate <=> Diphosphate + Adenylyl sulfate (R00529, EC 2.7.7.4). Catalysed by sulfate adenylyltransferase subunit 1: cysN1 (SAVERM_2132), cysN2 (SAVERM_2314); sulfate adenylyltransferase subunit 2: cysD1 (SAVERM_2131), cysD2 (SAVERM_2313).
2. Adenylyl sulfate => 3'-Phosphoadenylyl sulfate. ATP + Adenylyl sulfate <=> ADP + 3'-Phosphoadenylyl sulfate (R00509, EC 2.7.1.25). Catalysed by adenylylsulfate kinase: cysC1 (SAVERM_2130), cysC2 (SAVERM_2312).
3. 3'-Phosphoadenylyl sulfate => Sulfite. Thioredoxin + 3'-Phosphoadenylyl sulfate <=> Thioredoxin disulfide + Sulfite + Adenosine 3',5'-bisphosphate (R02021, EC 1.8.4.8). Catalysed by phosphoadenosine phosphosulfate reductase: cysH (SAVERM_2129).
4. Sulfite => Hydrogen sulfide. Hydrogen sulfide + 3 NADP+ + 3 H2O <=> Sulfite + 3 NADPH + 3 H+ (R00858, EC 1.8.1.2). Catalysed by sulfite reductase (NADPH) flavoprotein alpha-component: narB (SAVERM_2330). Alternatively: Hydrogen sulfide + 6 Oxidized ferredoxin + 3 H2O <=> Sulfite + 6 Reduced ferredoxin + 6 H+ (R00859, EC 1.8.7.1). Catalysed by sulfite reductase (ferredoxin): nirA (SAVERM_2127).

## Further reactions
* Hydrogen sulfide => L-Cysteine. O-Acetyl-L-serine + Hydrogen sulfide <=> L-Cysteine + Acetate (R00897, EC 2.5.1.47). Catalysed by cysteine synthase: cysK1 (SAVERM_1435).

## Other genes on the map
* SAVERM_3474: hypothetical protein [K16937; EC 1.8.5.2]
* SAVERM_3826: hypothetical protein [K16937; EC 1.8.5.2]

## Modules complete in this genome
* Assimilatory sulfate reduction, sulfate => H2S (M00176)
